Lactobacillus plantarum strain Nizo2753 (Tjmoutinho/Lactobacillus): Aminobenzoate degradation
Organism: Lactiplantibacillus plantarum
3 reactions and 2 genes.
The model file names no subsystems; reactions are grouped by the subsystem or pathway that their identifiers have in BiGG, VMH, KEGG or MetaCyc, so a group may be only a fragment of its pathway.

- H2O + Benzamide => NH3 + Benzoate in the cytosol. Acylamide aminohydrolase (EC 3.5.1.4), encoded by 1590_._209_._peg_._974.
- H2O + DNTP <=> H+ + PNP + DETP in the cytosol. rxn03721 (EC 3.1.8.1), encoded by 1590_._209_._peg_._2395.
- H2O + Paraoxon <=> H+ + PNP + Diethylphosphoric acid in the cytosol. rxn03837 (EC 3.1.8.1), encoded by 1590_._209_._peg_._2395.

Genes: 1590_._209_._peg_._974, 1590_._209_._peg_._2395